Pathway: Nucleotide excision repair - Trypanosoma brucei gambiense
KEGG pathway tbg03420
Organism: Trypanosoma brucei gambiense (Eukaryotes > Protists > Euglenozoa > Kinetoplasts)
Derived from the reference map by orthology, which does not show that the pathway is active here.
Class: Genetic Information Processing > Replication and repair

Nucleotide excision repair (NER) is a mechanism to recognize and repair bulky DNA damage caused by compounds, environmental carcinogens, and exposure to UV-light. In humans hereditary defects in the NER pathway are linked to at least three diseases: xeroderma pigmentosum (XP), Cockayne syndrome (CS), and trichothiodystrophy (TTD). The repair of damaged DNA involves at least 30 polypeptides within two different sub-pathways of NER known as transcription-coupled repair (TCR-NER) and global genome repair (GGR-NER). TCR refers to the expedited repair of lesions located in the actively transcribed strand of genes by RNA polymerase II (RNAP II). In GGR-NER the first step of damage recognition involves XPC-hHR23B complex together with XPE complex (in prokaryotes, uvrAB complex). The following steps of GGR-NER and TCR-NER are similar.

[Genes]
- TbgDal_II350: DNA polymerase delta catalytic subunit, putative [K02327; EC 2.7.7.7]
- TbgDal_III1000: DNA-directed RNA polymerase subunit, putative [K03007]
- TbgDal_III5740: DNA repair helicase and transcription factor protein, putative [K10843; EC 5.6.2.4]
- TbgDal_III6200: DNA-directed RNA polymerase II subunit 3,putative [K03011]
- TbgDal_III860: DNA polymerase delta subunit 2, putative [K02328]
- TbgDal_IV3500: DNA-directed RNA polymerase subunit, putative [K03014]
- TbgDal_IV3515: DNA-directed RNA polymerase subunit, putative [K03014]
- TbgDal_IV3880: DNA-directed RNA polymerase II subunit 2,putative [K03010; EC 2.7.7.6]
- TbgDal_IV5210: RNA polymerase IIA largest subunit, putative [K03006; EC 2.7.7.6]
- TbgDal_IX2740: proliferative cell nuclear antigen (PCNA),putative [K04802]
- TbgDal_IX6060: DNA polymerase epsilon catalytic subunit,putative [K02324; EC 2.7.7.7]
- TbgDal_IX7010: DNA repair protein RAD2, putative [K10846]
- TbgDal_IX7210: DNA-repair protein, putative [K10838]
- TbgDal_IX7480: replication factor C, subunit 3, putative [K10756]
- TbgDal_IX9290: DNA polymerase epsilon subunit b, putative [K02325; EC 2.7.7.7]
- TbgDal_V2360: replication Factor A 28 kDa subunit, putative [K10739]
- TbgDal_V5120: DNA repair protein, putative [K10848; EC 3.1.-.-]
- TbgDal_V5200: hypothetical protein, conserved [K03868; EC 2.3.2.32]
- TbgDal_VI3670: replication factor C, subunit 2, putative [K10755]
- TbgDal_VI4470: UV excision repair RAD23 protein, putative [K10839]
- TbgDal_VI4610: DNA ligase I, putative [K10747; EC 6.5.1.1, 6.5.1.6, 6.5.1.7]
- TbgDal_VII2240: DNA repair protein, putative [K10849]
- TbgDal_VII4570: DNA excision repair protein, putative [K10841]
- TbgDal_VIII5980: TFIIH basal transcription factor complex helicase subunit, putative [K10844; EC 5.6.2.3]
- TbgDal_VIII6640: DNA repair and transcription factor protein,putative [K03142]
- TbgDal_VIII7660: RNA polymerase IIA largest subunit, (fragment) [K03006; EC 2.7.7.6]
- TbgDal_X16090: DNA-directed RNA polymerases II subunit,putative [K03013]
- TbgDal_X2190: hypothetical protein, conserved [K03868; EC 2.3.2.32]
- TbgDal_X6340: hypothetical protein, conserved [K03144]
- TbgDal_X9640: hypothetical protein, unlikely [K03868; EC 2.3.2.32]
- TbgDal_X9780: ATPase, putative [K10756]
- TbgDal_XI10200: replication factor A, 51kDa subunit, putative [K07466]
- TbgDal_XI10720: replication factor C, subunit 4, putative [K10755]
- TbgDal_XI16230: RNA polymerase subunit, putative [K03015]
- TbgDal_XI18270: DNA repair helicase and transcription factor protein, putative [K10843; EC 5.6.2.4]
- TbgDal_XI2400: DNA-directed RNA polymerase II, putative [K03008]
- TbgDal_XI6370: replication factor C large subunit, putative [K10754]
- TbgDal_XI8320: DNA-direcetd RNA polymerase II, subunit 9,putative [K03017]
- TbgDal_XI9040: RNA polymerase B subunit RPB8, putative [K03016]

[Related pathways]
- RNA polymerase; Ubiquitin mediated proteolysis
